Streptomycin biosynthesis in Novosphingobium aromaticivorans (strain DSM 12444)
Subsystem of Path2Models BMID000000140503, a genome-scale metabolic model of Novosphingobium aromaticivorans (strain DSM 12444). It holds 8 reactions and 19 genes.
The model assigns no subsystems; reactions are grouped by the KEGG pathway of their KEGG reaction, so a group may be only a fragment of its pathway. Arrows are two-way because the pipeline did not curate directions.

- H(+) + beta-D-glucose 6-phosphate(2-) + ADP <-> ATP + D-glucopyranose in the intracellular. ATP:D-glucose 6-phosphotransferase (EC 2.7.1.1, 2.7.1.2), encoded by Saro_1896. KEGG R00299.
- beta-D-glucose 6-phosphate(2-) <-> 1D-myo-inositol 3-phosphate(2-) in the intracellular. 1D-myo-inositol-3-phosphate lyase (isomerizing) (EC 5.5.1.4), encoded by Saro_0101 or MetaCyc_GHBU_101_MONOMER. KEGG R07324.
- H2O + 1D-myo-inositol 3-phosphate(2-) <-> myo-inositol + phosphate in the intracellular. 1D-myo-Inositol 3-phosphate phosphohydrolase (EC 3.1.3.25), encoded by Saro_1957 or Saro_3171 or MetaCyc_GHBU_3780_MONOMER or MetaCyc_GHBU_988_MONOMER or MetaCyc_GHBU_2031_MONOMER or MetaCyc_GHBU_3243_MONOMER or MetaCyc_GHBU_1989_MONOMER. KEGG R01187.
- H(+) + dTDP-4-dehydro-6-deoxy-L-mannose(2-) + NADPH <-> NADP(+) + dTDP-6-deoxy-beta-L-mannose in the intracellular. dTDP-6-deoxy-L-talose:NADP+ 4-oxidoreductase (EC 1.1.1.133, 1.1.1.134), encoded by Saro_3236 or MetaCyc_GHBU_3308_MONOMER. KEGG R02776, R02777.
- dTDP-4-dehydro-6-deoxy-L-mannose(2-) <-> dTDP-4-dehydro-6-deoxy-alpha-D-glucose in the intracellular. dTDP-4-dehydro-6-deoxy-D-glucose 3,5-epimerase (EC 5.1.3.13), encoded by Saro_3237 or MetaCyc_GHBU_3309_MONOMER. KEGG R06514.
- H2O + dTDP-4-dehydro-6-deoxy-alpha-D-glucose <-> dTDP-alpha-D-glucose in the intracellular. dTDPglucose 4,6-hydro-lyase (EC 4.2.1.46), encoded by Saro_3235 or MetaCyc_GHBU_3307_MONOMER. KEGG R06513.
- H(+) + diphosphate(3-) + dTDP-alpha-D-glucose <-> H(+) + dTTP(3-) + alpha-D-glucose 1-phosphate(2-) in the intracellular. dTTP:alpha-D-glucose-1-phosphate thymidylyltransferase (EC 2.7.7.24, 2.7.7.33), encoded by Saro_3238 or MetaCyc_GHBU_3310_MONOMER. KEGG R02328.
- beta-D-glucose 6-phosphate(2-) <-> alpha-D-glucose 1-phosphate(2-) in the intracellular. alpha-D-Glucose 1-phosphate 1,6-phosphomutase (EC 5.4.2.2, 5.4.2.5), encoded by Saro_1655. KEGG R08639.

Genes: Saro_1896, Saro_1957, Saro_3171, MetaCyc_GHBU_3780_MONOMER, MetaCyc_GHBU_988_MONOMER, MetaCyc_GHBU_2031_MONOMER, MetaCyc_GHBU_3243_MONOMER, MetaCyc_GHBU_1989_MONOMER, Saro_0101, MetaCyc_GHBU_101_MONOMER, Saro_3236, MetaCyc_GHBU_3308_MONOMER, Saro_3237, MetaCyc_GHBU_3309_MONOMER, Saro_3235, MetaCyc_GHBU_3307_MONOMER, Saro_3238, MetaCyc_GHBU_3310_MONOMER, Saro_1655